Biosynthesis of cofactors - Mariniblastus fucicola (part 1 of 2)
KEGG pathway mff01240
Organism: Mariniblastus fucicola (Prokaryotes > Bacteria > Planctomycetota > Mariniblastus)
The steps and any description are KEGG's general ones. This genome's genes are matched to them by orthology.
Class: Pathway map

## Pimeloyl-ACP biosynthesis, BioC-BioH pathway, malonyl-ACP => pimeloyl-ACP (module M00572, complete in this genome)
1. Malonyl-[acyl-carrier protein] => Malonyl-[acp] methyl ester. S-Adenosyl-L-methionine + Malonyl-[acyl-carrier protein] <=> S-Adenosyl-L-homocysteine + Malonyl-[acp] methyl ester (R09543, EC 2.1.1.197). Catalysed by malonyl-CoA O-methyltransferase: bioC_2 (MFFC18_50120).
2. Malonyl-[acp] methyl ester => 3-Ketoglutaryl-[acp] methyl ester. Malonyl-[acp] methyl ester + Malonyl-[acyl-carrier protein] <=> 3-Ketoglutaryl-[acp] methyl ester + CO2 + Acyl-carrier protein (R10115, EC 2.3.1.179). Catalysed by 3-oxoacyl-[acyl-carrier-protein] synthase II: fabF_1 (MFFC18_01860), fabF_2 (MFFC18_16620), fabF_3 (MFFC18_24550), fabF_4 (MFFC18_40060), fabF_5 (MFFC18_46240).
3. 3-Ketoglutaryl-[acp] methyl ester => 3-Hydroxyglutaryl-[acp] methyl ester. 3-Ketoglutaryl-[acp] methyl ester + NADPH + H+ <=> 3-Hydroxyglutaryl-[acp] methyl ester + NADP+ (R10116, EC 1.1.1.100). Catalysed by 3-oxoacyl-[acyl-carrier protein] reductase: fabG_3 (MFFC18_28800), fabG_4 (MFFC18_33140), fabG_5 (MFFC18_36430), fabG_6 (MFFC18_46260), fabG_9 (MFFC18_48890).
4. 3-Hydroxyglutaryl-[acp] methyl ester => Enoylglutaryl-[acp] methyl ester. 3-Hydroxyglutaryl-[acp] methyl ester <=> Enoylglutaryl-[acp] methyl ester + H2O (R10117, EC 4.2.1.59). Catalysed by 3-hydroxyacyl-[acyl-carrier-protein] dehydratase: fabZ_1 (MFFC18_24800), fabZ_2 (MFFC18_25680), fabZ_3 (MFFC18_28760), fabZ_4 (MFFC18_40030), fabZ_5 (MFFC18_40050).
5. Enoylglutaryl-[acp] methyl ester => Glutaryl-[acp] methyl ester. Enoylglutaryl-[acp] methyl ester + NADPH + H+ <=> Glutaryl-[acp] methyl ester + NADP+ (R10118, EC 1.3.1.10). Catalysed by enoyl-[acyl-carrier protein] reductase I: fabI_1 (MFFC18_00400), fabI_2 (MFFC18_28750).
6. Glutaryl-[acp] methyl ester => 3-Ketopimeloyl-[acp] methyl ester. Glutaryl-[acp] methyl ester + Malonyl-[acyl-carrier protein] <=> 3-Ketopimeloyl-[acp] methyl ester + CO2 + Acyl-carrier protein (R10119, EC 2.3.1.179). Catalysed by 3-oxoacyl-[acyl-carrier-protein] synthase II: fabF_1, fabF_2, fabF_3, fabF_4, fabF_5.
7. 3-Ketopimeloyl-[acp] methyl ester => 3-Hydroxypimeloyl-[acp] methyl ester. 3-Ketopimeloyl-[acp] methyl ester + NADPH + H+ <=> 3-Hydroxypimeloyl-[acp] methyl ester + NADP+ (R10120, EC 1.1.1.100). Catalysed by 3-oxoacyl-[acyl-carrier protein] reductase: fabG_3, fabG_4, fabG_5, fabG_6, fabG_9.
8. 3-Hydroxypimeloyl-[acp] methyl ester => Enoylpimeloyl-[acp] methyl ester. 3-Hydroxypimeloyl-[acp] methyl ester <=> Enoylpimeloyl-[acp] methyl ester + H2O (R10121, EC 4.2.1.59). Catalysed by 3-hydroxyacyl-[acyl-carrier-protein] dehydratase: fabZ_1, fabZ_2, fabZ_3, fabZ_4, fabZ_5.
9. Enoylpimeloyl-[acp] methyl ester => Pimeloyl-[acyl-carrier protein] methyl ester. Enoylpimeloyl-[acp] methyl ester + NADPH + H+ <=> Pimeloyl-[acyl-carrier protein] methyl ester + NADP+ (R10122, EC 1.3.1.10). Catalysed by enoyl-[acyl-carrier protein] reductase I: fabI_1, fabI_2.
10. Pimeloyl-[acyl-carrier protein] methyl ester => Pimeloyl-[acyl-carrier protein]. Pimeloyl-[acyl-carrier protein] methyl ester + H2O <=> Pimeloyl-[acyl-carrier protein] + Methanol (R09725, EC 3.1.1.85). Catalysed by pimeloyl-[acyl-carrier protein] methyl ester esterase: bioH (MFFC18_50110).

## Menaquinone biosynthesis, futalosine pathway (module M00930, complete in this genome)
1. Chorismate => 3-[(1-Carboxyvinyl)oxy]benzoate. Chorismate <=> 3-[(1-Carboxyvinyl)oxy]benzoate + H2O (R10666, EC 4.2.1.151). Catalysed by chorismate dehydratase: mqnA (MFFC18_36000).
2. 3-[(1-Carboxyvinyl)oxy]benzoate => 6-Amino-6-deoxyfutalosine. S-Adenosyl-L-methionine + 3-[(1-Carboxyvinyl)oxy]benzoate + H2O <=> 6-Amino-6-deoxyfutalosine + L-Methionine + HCO3- (R10667, EC 2.5.1.120). Catalysed by aminodeoxyfutalosine synthase: mqnE_1 (MFFC18_03410).
3. 6-Amino-6-deoxyfutalosine => Futalosine. 6-Amino-6-deoxyfutalosine + H2O <=> Futalosine + Ammonia (R10695, EC 3.5.4.40). Catalysed by aminodeoxyfutalosine deaminase: MFFC18_33790.
4. Futalosine => Dehypoxanthine futalosine. Futalosine + H2O <=> Dehypoxanthine futalosine + Hypoxanthine (R08587, EC 3.2.2.26). Catalysed by futalosine hydrolase: mqnB (MFFC18_08390).
5. Dehypoxanthine futalosine => Cyclic dehypoxanthine futalosine. Dehypoxanthine futalosine + S-Adenosyl-L-methionine <=> Cyclic dehypoxanthine futalosine + 5'-Deoxyadenosine + L-Methionine (R08588, EC 1.21.98.1). Catalysed by cyclic dehypoxanthinyl futalosine synthase: mqnE_2 (MFFC18_36010).
6. Cyclic dehypoxanthine futalosine => 1,4-Dihydroxy-6-naphthoate. Cyclic dehypoxanthine futalosine <=> 1,4-Dihydroxy-6-naphthoate + Glycerone (R08589, EC 4.1.99.29). Catalysed by 5,8-dihydroxy-2-naphthoate synthase: mqnD (MFFC18_08380).

## Pyrimidine ribonucleotide biosynthesis, UMP => UDP/UTP,CDP/CTP (module M00052, complete in this genome)
1. UMP <=> UDP. ATP + UMP <=> ADP + UDP (R00158, EC 2.7.4.14, 2.7.4.22). Catalysed by uridylate kinase: pyrH (MFFC18_26870); UMP-CMP kinase: adk_3 (MFFC18_42760).
2. UDP <=> UTP. ATP + UDP <=> ADP + UTP (R00156, EC 2.7.4.6). Catalysed by nucleoside-diphosphate kinase: ndk (MFFC18_36050).
3. UTP => CTP. ATP + UTP + Ammonia <=> ADP + Orthophosphate + CTP (R00571, EC 6.3.4.2). Catalysed by CTP synthase: pyrG (MFFC18_04770). Alternatively: ATP + UTP + L-Glutamine + H2O <=> ADP + Orthophosphate + CTP + L-Glutamate (R00573, EC 6.3.4.2). Catalysed by CTP synthase: pyrG.
4. CTP <=> CDP. ATP + CDP <=> ADP + CTP (R00570, EC 2.7.4.6). Catalysed by nucleoside-diphosphate kinase: ndk.

## Coenzyme A biosynthesis, pantothenate => CoA (module M00120, complete in this genome)
1. Pantothenate => D-4'-Phosphopantothenate. ATP + Pantothenate <=> ADP + D-4'-Phosphopantothenate (R03018, EC 2.7.1.33). Catalysed by type III pantothenate kinase: coaX (MFFC18_10610).
2. D-4'-Phosphopantothenate => (R)-4'-Phosphopantothenoyl-L-cysteine. CTP + D-4'-Phosphopantothenate + L-Cysteine <=> CMP + Diphosphate + (R)-4'-Phosphopantothenoyl-L-cysteine (R04231, EC 6.3.2.5). Catalysed by phosphopantothenoylcysteine decarboxylase / phosphopantothenate---cysteine ligase: coaBC_2 (MFFC18_43830).
3. (R)-4'-Phosphopantothenoyl-L-cysteine => Pantetheine 4'-phosphate. (R)-4'-Phosphopantothenoyl-L-cysteine <=> Pantetheine 4'-phosphate + CO2 (R03269, EC 4.1.1.36). Catalysed by phosphopantothenoylcysteine decarboxylase / phosphopantothenate---cysteine ligase: coaBC_2.
4. Pantetheine 4'-phosphate => Dephospho-CoA. ATP + Pantetheine 4'-phosphate <=> Diphosphate + Dephospho-CoA (R03035, EC 2.7.7.3). Catalysed by pantetheine-phosphate adenylyltransferase: coaD (MFFC18_43300).
5. Dephospho-CoA => CoA. ATP + Dephospho-CoA <=> ADP + CoA (R00130, EC 2.7.1.24). Catalysed by dephospho-CoA kinase: coaE (MFFC18_44310).

## Biotin biosynthesis, pimeloyl-ACP/CoA => biotin (module M00123, complete in this genome)
1. Pimeloyl-[acyl-carrier protein] => 8-Amino-7-oxononanoate. Pimeloyl-[acyl-carrier protein] + L-Alanine <=> 8-Amino-7-oxononanoate + Acyl-carrier protein + CO2 (R10124, EC 2.3.1.47). Catalysed by 8-amino-7-oxononanoate synthase: bioF (MFFC18_50080).
2. New starting compound: Pimeloyl-CoA => 8-Amino-7-oxononanoate. Pimeloyl-CoA + L-Alanine <=> 8-Amino-7-oxononanoate + CoA + CO2 (R03210, EC 2.3.1.47). Catalysed by 8-amino-7-oxononanoate synthase: bioF.
3. 8-Amino-7-oxononanoate => 7,8-Diaminononanoate. S-Adenosyl-L-methionine + 8-Amino-7-oxononanoate <=> S-Adenosyl-4-methylthio-2-oxobutanoate + 7,8-Diaminononanoate (R03231, EC 2.6.1.62). Catalysed by adenosylmethionine---8-amino-7-oxononanoate aminotransferase: bioA (MFFC18_35110).
4. 7,8-Diaminononanoate => Dethiobiotin. ATP + 7,8-Diaminononanoate + CO2 <=> ADP + Orthophosphate + Dethiobiotin (R03182, EC 6.3.3.3). Catalysed by dethiobiotin synthetase: bioD1 (MFFC18_45250).
5. Dethiobiotin => Biotin. Dethiobiotin + Sulfur donor + 2 S-Adenosyl-L-methionine + 2 e- + 2 H+ <=> Biotin + 2 L-Methionine + 2 5'-Deoxyadenosine (R01078, EC 2.8.1.6). Catalysed by biotin synthase: bioB (MFFC18_49920).

## Molybdenum cofactor biosynthesis, GTP => molybdenum cofactor (module M00880, complete in this genome)
1. GTP => (8S)-3',8-Cyclo-7,8-dihydroguanosine 5'-triphosphate. GTP + S-Adenosyl-L-methionine + Reduced acceptor <=> (8S)-3',8-Cyclo-7,8-dihydroguanosine 5'-triphosphate + 5'-Deoxyadenosine + L-Methionine + Acceptor (R09394, EC 4.1.99.22). Catalysed by GTP 3',8-cyclase: moaA (MFFC18_17410).
2. (8S)-3',8-Cyclo-7,8-dihydroguanosine 5'-triphosphate => Precursor Z. (8S)-3',8-Cyclo-7,8-dihydroguanosine 5'-triphosphate + H2O <=> Precursor Z + Diphosphate (R11372, EC 4.6.1.17). Catalysed by cyclic pyranopterin monophosphate synthase: moaC (MFFC18_14250).
3. Precursor Z => Molybdopterin. Precursor Z + 2 Thiocarboxy-[sulfur-carrier protein] <=> Molybdopterin + 2 Sulfur-carrier protein (R09395, EC 2.8.1.12). Catalysed by molybdopterin synthase catalytic subunit: moaE (MFFC18_31460).
4. Molybdopterin => Adenylated molybdopterin. ATP + Molybdopterin <=> Diphosphate + Adenylated molybdopterin (R09726, EC 2.7.7.75). Catalysed by molybdopterin adenylyltransferase: mog (MFFC18_26210).
5. Adenylated molybdopterin => Molybdoenzyme molybdenum cofactor. Adenylated molybdopterin + Molybdate <=> Molybdoenzyme molybdenum cofactor + AMP + H2O (R09735, EC 2.10.1.1). Catalysed by molybdopterin molybdotransferase: moeA (MFFC18_10730).

## Adenine ribonucleotide biosynthesis, IMP => ADP,ATP (module M00049, complete in this genome)
1. IMP => N6-(1,2-Dicarboxyethyl)-AMP. GTP + IMP + L-Aspartate <=> GDP + Orthophosphate + N6-(1,2-Dicarboxyethyl)-AMP (R01135, EC 6.3.4.4). Catalysed by adenylosuccinate synthase: purA (MFFC18_15180).
2. N6-(1,2-Dicarboxyethyl)-AMP => AMP. N6-(1,2-Dicarboxyethyl)-AMP <=> Fumarate + AMP (R01083, EC 4.3.2.2). Catalysed by adenylosuccinate lyase: purB (MFFC18_24340).
3. AMP => ADP. ATP + AMP <=> 2 ADP (R00127, EC 2.7.4.3). Catalysed by adenylate kinase: adk_1 (MFFC18_05160), adk_2 (MFFC18_20400).
4. ADP => ATP. ATP + NDP <=> ADP + Nucleoside triphosphate (R00331, EC 2.7.4.6). Catalysed by nucleoside-diphosphate kinase: ndk.

## C1-unit interconversion, prokaryotes (module M00140, complete in this genome)
1. Tetrahydrofolate => 5,10-Methylenetetrahydrofolate. 5,10-Methylenetetrahydrofolate + Glycine + H2O <=> Tetrahydrofolate + L-Serine (R00945, EC 2.1.2.1). Catalysed by glycine hydroxymethyltransferase: glyA (MFFC18_00280).
2. 5,10-Methylenetetrahydrofolate <=> 5,10-Methenyltetrahydrofolate. 5,10-Methylenetetrahydrofolate + NADP+ <=> 5,10-Methenyltetrahydrofolate + NADPH (R01220, EC 1.5.1.5). Catalysed by methylenetetrahydrofolate/methylenetetrahydromethanopterin dehydrogenase (NADP+): mtdA (MFFC18_24480); methylenetetrahydrofolate dehydrogenase (NADP+) / methenyltetrahydrofolate cyclohydrolase: folD (MFFC18_01620).
3. 5,10-Methenyltetrahydrofolate <=> 10-Formyltetrahydrofolate. 5,10-Methenyltetrahydrofolate + H2O <=> 10-Formyltetrahydrofolate + H+ (R01655, EC 3.5.4.9). Catalysed by methylenetetrahydrofolate dehydrogenase (NADP+) / methenyltetrahydrofolate cyclohydrolase: folD.
4. 10-Formyltetrahydrofolate => Tetrahydrofolate. Tetrahydrofolate + Formate + ATP <=> ADP + Orthophosphate + 10-Formyltetrahydrofolate (R00943, EC 6.3.4.3). Catalysed by formate--tetrahydrofolate ligase: fhs (MFFC18_10910).

## Heme biosynthesis, plants and bacteria, glutamate => heme (module M00121, partly present)
1. L-Glutamate => L-Glutamyl-tRNA(Glu). tRNA(Glu) + L-Glutamate + ATP <=> L-Glutamyl-tRNA(Glu) + Diphosphate + AMP (R05578, EC 6.1.1.17). Catalysed by glutamyl-tRNA synthetase: gltX (MFFC18_37350).
2. L-Glutamyl-tRNA(Glu) => (S)-4-Amino-5-oxopentanoate. L-Glutamyl-tRNA(Glu) + NADPH + H+ <=> (S)-4-Amino-5-oxopentanoate + tRNA(Glu) + NADP+ (R04109, EC 1.2.1.70). Catalysed by glutamyl-tRNA reductase: hemA (MFFC18_00980).
3. (S)-4-Amino-5-oxopentanoate => 5-Aminolevulinate. 5-Aminolevulinate <=> (S)-4-Amino-5-oxopentanoate (R02272, EC 5.4.3.8). Catalysed by glutamate-1-semialdehyde 2,1-aminomutase: hemL_1 (MFFC18_22220), hemL_2 (MFFC18_28330), hemL1 (MFFC18_36200).
4. 5-Aminolevulinate => Porphobilinogen. 2 5-Aminolevulinate <=> Porphobilinogen + 2 H2O (R00036, EC 4.2.1.24). Catalysed by porphobilinogen synthase: hemB (MFFC18_30110).
5. Porphobilinogen => Hydroxymethylbilane. 4 Porphobilinogen + H2O <=> Hydroxymethylbilane + 4 Ammonia (R00084, EC 2.5.1.61). Catalysed by hydroxymethylbilane synthase: hemC (MFFC18_35560).
6. Hydroxymethylbilane => Uroporphyrinogen III. Reaction R03165. No gene is listed for this step.
7. Uroporphyrinogen III => Coproporphyrinogen III. Uroporphyrinogen III <=> Coproporphyrinogen III + 4 CO2 (R03197, EC 4.1.1.37). Catalysed by uroporphyrinogen decarboxylase: hemE (MFFC18_43710).
8. Coproporphyrinogen III => Protoporphyrinogen IX. Reaction R03220 or R06895. No gene is listed for this step.
9. Protoporphyrinogen IX => Protoporphyrin. Protoporphyrinogen IX + 3 Oxygen <=> Protoporphyrin + 3 Hydrogen peroxide (R03222, EC 1.3.3.4). Catalysed by protoporphyrinogen/coproporphyrinogen III oxidase: hemY (MFFC18_02050). Alternatively: Protoporphyrinogen IX + 3 Quinone <=> Protoporphyrin + 3 Hydroquinone (R09489, EC 1.3.5.3). Catalysed by menaquinone-dependent protoporphyrinogen oxidase: hemG (MFFC18_02820).
10. Protoporphyrin => Heme. Protoporphyrin + Fe2+ <=> Heme + 2 H+ (R00310, EC 4.98.1.1). Catalysed by protoporphyrin/coproporphyrin ferrochelatase: hemH (MFFC18_44690).

## Riboflavin biosynthesis, plants and bacteria, GTP => riboflavin/FMN/FAD (module M00125, partly present)
1. GTP => 2,5-Diamino-6-(5-phospho-D-ribosylamino)pyrimidin-4(3H)-one. GTP + 4 H2O <=> Formate + 2,5-Diamino-6-(5-phospho-D-ribosylamino)pyrimidin-4(3H)-one + 2 Orthophosphate (R00425, EC 3.5.4.25). Catalysed by 3,4-dihydroxy 2-butanone 4-phosphate synthase / GTP cyclohydrolase II: ribBA (MFFC18_12570).
2. 2,5-Diamino-6-(5-phospho-D-ribosylamino)pyrimidin-4(3H)-one => 5-Amino-6-(5'-phosphoribosylamino)uracil. 2,5-Diamino-6-(5-phospho-D-ribosylamino)pyrimidin-4(3H)-one + H2O <=> 5-Amino-6-(5'-phosphoribosylamino)uracil + Ammonia (R03459, EC 3.5.4.26). Catalysed by diaminohydroxyphosphoribosylaminopyrimidine deaminase / 5-amino-6-(5-phosphoribosylamino)uracil reductase: ribD (MFFC18_06360).
3. 5-Amino-6-(5'-phosphoribosylamino)uracil => 5-Amino-6-(5'-phospho-D-ribitylamino)uracil. 5-Amino-6-(5'-phospho-D-ribitylamino)uracil + NADP+ <=> 5-Amino-6-(5'-phosphoribosylamino)uracil + NADPH + H+ (R03458, EC 1.1.1.193). Catalysed by diaminohydroxyphosphoribosylaminopyrimidine deaminase / 5-amino-6-(5-phosphoribosylamino)uracil reductase: ribD.
4. 5-Amino-6-(5'-phospho-D-ribitylamino)uracil => 5-Amino-6-(1-D-ribitylamino)uracil. Reaction R07280. No gene is listed for this step.
5. New starting compound: D-Ribulose 5-phosphate => L-3,4-Dihydroxybutan-2-one 4-phosphate. D-Ribulose 5-phosphate <=> L-3,4-Dihydroxybutan-2-one 4-phosphate + Formate (R07281, EC 4.1.99.12). Catalysed by 3,4-dihydroxy 2-butanone 4-phosphate synthase / GTP cyclohydrolase II: ribBA.
6. 5-Amino-6-(1-D-ribitylamino)uracil + L-3,4-Dihydroxybutan-2-one 4-phosphate => 6,7-Dimethyl-8-(D-ribityl)lumazine. 5-Amino-6-(1-D-ribitylamino)uracil + L-3,4-Dihydroxybutan-2-one 4-phosphate <=> 6,7-Dimethyl-8-(D-ribityl)lumazine + 2 H2O + Orthophosphate (R04457, EC 2.5.1.78). Catalysed by 6,7-dimethyl-8-ribityllumazine synthase: ribH (MFFC18_41820).
7. 6,7-Dimethyl-8-(D-ribityl)lumazine => Riboflavin. 2 6,7-Dimethyl-8-(D-ribityl)lumazine <=> Riboflavin + 5-Amino-6-(1-D-ribitylamino)uracil (R00066, EC 2.5.1.9). Catalysed by riboflavin synthase: ribE (MFFC18_07980).
8. Riboflavin => FMN. ATP + Riboflavin <=> ADP + FMN (R00549, EC 2.7.1.26). Catalysed by riboflavin kinase / FMN adenylyltransferase: ribF (MFFC18_43590).
9. FMN => FAD. ATP + FMN <=> Diphosphate + FAD (R00161, EC 2.7.7.2). Catalysed by riboflavin kinase / FMN adenylyltransferase: ribF.

## Heme biosynthesis, bacteria, glutamyl-tRNA => coproporphyrin III => heme (module M00926, partly present)
1. L-Glutamyl-tRNA(Glu) => (S)-4-Amino-5-oxopentanoate. Reaction R04109 (hemA), as in step 2 of module M00121.
2. (S)-4-Amino-5-oxopentanoate => 5-Aminolevulinate. Reaction R02272 (hemL_1, hemL_2, hemL1), as in step 3 of module M00121.
3. 5-Aminolevulinate => Porphobilinogen. Reaction R00036 (hemB), as in step 4 of module M00121.
4. Porphobilinogen => Hydroxymethylbilane. Reaction R00084 (hemC), as in step 5 of module M00121.
5. Hydroxymethylbilane => Uroporphyrinogen III. Reaction R03165. No gene is listed for this step.
6. Uroporphyrinogen III => Coproporphyrinogen III. Reaction R03197 (hemE), as in step 7 of module M00121.
7. Coproporphyrinogen III => Coproporphyrin III. Coproporphyrinogen III + 3 Oxygen <=> Coproporphyrin III + 3 Hydrogen peroxide (R04178, EC 1.3.3.15). Catalysed by protoporphyrinogen/coproporphyrinogen III oxidase: hemY.
8. Coproporphyrin III => Fe-coproporphyrin III. Fe-coproporphyrin III + 2 H+ <=> Coproporphyrin III + Fe2+ (R11329, EC 4.99.1.9). Catalysed by protoporphyrin/coproporphyrin ferrochelatase: hemH.
9. Fe-coproporphyrin III => Heme. Fe-coproporphyrin III + 2 Hydrogen peroxide <=> Heme + 2 CO2 + 4 H2O (R11522, EC 1.3.98.5). Catalysed by hydrogen peroxide-dependent heme synthase: MFFC18_36880.

## De novo pyrimidine biosynthesis, glutamine (+ PRPP) => UMP (module M00051, partly present)
1. L-Glutamine => Carbamoyl phosphate. 2 ATP + L-Glutamine + HCO3- + H2O <=> 2 ADP + Orthophosphate + L-Glutamate + Carbamoyl phosphate (R00575, EC 6.3.5.5). Catalysed by carbamoyl-phosphate synthase large subunit: carB (MFFC18_49380); carbamoyl-phosphate synthase small subunit: carA (MFFC18_07990).
2. Carbamoyl phosphate => N-Carbamoyl-L-aspartate. Carbamoyl phosphate + L-Aspartate <=> Orthophosphate + N-Carbamoyl-L-aspartate (R01397, EC 2.1.3.2). Catalysed by aspartate carbamoyltransferase catalytic subunit: pyrB (MFFC18_45340).
3. N-Carbamoyl-L-aspartate => (S)-Dihydroorotate. (S)-Dihydroorotate + H2O <=> N-Carbamoyl-L-aspartate (R01993, EC 3.5.2.3). Catalysed by dihydroorotase: allB_2 (MFFC18_16540).
4. (S)-Dihydroorotate => Orotate. (S)-Dihydroorotate + Fumarate <=> Orotate + Succinate (R01867, EC 1.3.98.1). Catalysed by dihydroorotate dehydrogenase (fumarate): MFFC18_02890. Alternatively: (S)-Dihydroorotate + Quinone <=> Orotate + Hydroquinone (R01868, EC 1.3.5.2). Catalysed by dihydroorotate dehydrogenase: pyrD (MFFC18_08080).
5. Orotate + 5-Phospho-alpha-D-ribose 1-diphosphate => Orotidine 5'-phosphate. Orotidine 5'-phosphate + Diphosphate <=> Orotate + 5-Phospho-alpha-D-ribose 1-diphosphate (R01870, EC 2.4.2.10). Catalysed by orotate phosphoribosyltransferase: pyrE (MFFC18_03520).
6. Orotidine 5'-phosphate => UMP. Orotidine 5'-phosphate <=> UMP + CO2 (R00965, EC 4.1.1.23). Catalysed by orotidine-5'-phosphate decarboxylase: MFFC18_32210.

## NAD biosynthesis, tryptophan => quinolinate => NAD (module M00912, partly present)
1. L-Tryptophan => L-Formylkynurenine. L-Tryptophan + Oxygen <=> L-Formylkynurenine (R00678, EC 1.13.11.11). Catalysed by tryptophan 2,3-dioxygenase: kynA (MFFC18_35620).
2. L-Formylkynurenine => L-Kynurenine. Reaction R01959. No gene is listed for this step.
3. L-Kynurenine => 3-Hydroxy-L-kynurenine. L-Kynurenine + Oxygen + NADPH + H+ <=> 3-Hydroxy-L-kynurenine + NADP+ + H2O (R01960, EC 1.14.13.9). Catalysed by kynurenine 3-monooxygenase: kmo (MFFC18_35610).
4. 3-Hydroxy-L-kynurenine => 3-Hydroxyanthranilate. 3-Hydroxy-L-kynurenine + H2O <=> 3-Hydroxyanthranilate + L-Alanine (R02668, EC 3.7.1.3). Catalysed by kynureninase: kynU (MFFC18_49310).
5. 3-Hydroxyanthranilate => 2-Amino-3-carboxymuconate semialdehyde. 3-Hydroxyanthranilate + Oxygen <=> 2-Amino-3-carboxymuconate semialdehyde (R02665, EC 1.13.11.6). Catalysed by 3-hydroxyanthranilate 3,4-dioxygenase: nbaC (MFFC18_49320).
6. 2-Amino-3-carboxymuconate semialdehyde => Quinolinate. Quinolinate + H2O <=> 2-Amino-3-carboxymuconate semialdehyde (R04293). Non-enzymatic.
